One subsystem of Lactobacillus casei strain B900021 (Tjmoutinho/Lactobacillus), a genome-scale metabolic model of Lacticaseibacillus casei: 3 reactions and 6 genes.
The model file names no subsystems; reactions are grouped by the subsystem or pathway that their identifiers have in BiGG, VMH, KEGG or MetaCyc, so a group may be only a fragment of its pathway.

- H2O + H+ + 2-Phenylacetamide <=> NH3 + PACT in the cytosol. 2-phenylacetamide amidohydrolase (EC 3.5.1.4), encoded by 1582__SBML_DOTPSBML_DOT__peg_._2392.
- NAD + CoA + Acetaldehyde <=> NADH + Acetyl-CoA + H+ in the cytosol. acetaldehyde:NAD+ oxidoreductase (CoA-acetylating) (EC 1.2.1.10), encoded by 1582__SBML_DOTPSBML_DOT__peg_._663.
- 2-Oxoglutarate + L-Phenylalanine <=> L-Glutamate + Phenylpyruvate in the cytosol. L-Phenylalanine:2-oxoglutarate aminotransferase (EC 2.6.1.1, 2.6.1.5, 2.6.1.57), encoded by (1582__SBML_DOTPSBML_DOT__peg_._1437 or 1582__SBML_DOTPSBML_DOT__peg_._289) or (1582__SBML_DOTPSBML_DOT__peg_._1606 or 1582__SBML_DOTPSBML_DOT__peg_._1890).

Subsystem: Phenylalanine metabolism